AGORA2 Bacillus cereus BAG5X12 1: ROS detoxification
Organism: Bacillus cereus BAG5X12 1
3 reactions and 21 genes.

reaction | equation | compartment | EC | gene rule | PMID
Superoxide Dismutase | 2 proton + 2 superoxide -> Hydrogen peroxide + O2 | cytosol | 1.15.1.1 | (IEG_RS25405 or IEG_RS03425) or IEG_RS16915 or IEG_RS22785 | -
hydrogen peroxide reductase (thioredoxin) | Hydrogen peroxide + Reduced thioredoxin -> 2 Water + Oxidized thioredoxin | cytosol | 1.11.1.7 | WP_000841306.1 or WP_000634882.1 or IEG_RS23215 or IEG_RS02260 or IEG_RS20395 or IEG_RS17340 or WP_000738450.1 or WP_000448628.1 or IEG_RS13320 or WP_001053285.1 or IEG_RS22150 or IEG_RS13845 | -
Hydrogen-Peroxide:Hydrogen-Peroxide Oxidoreductase Ec:1.11.1.6 | 2 Hydrogen peroxide -> 2 Water + O2 | cytosol | 1.11.1.6 | (WP_001069180.1 or IEG_RS18495 or IEG_RS09575 or IEG_RS19975 or WP_001005111.1) or (WP_001069180.1 or IEG_RS18495 or WP_001005111.1 or IEG_RS19975 or IEG_RS09575) | -